AGORA2 Escherichia coli p0305293 10: Urea cycle
Organism: Escherichia coli p0305293 10
7 reactions and 10 genes.

- Acetyl-CoA + L-glutamate -> N-acetyl-L-glutamate(2-) + Coenzyme A + proton in the cytosol. N-acetylglutamate synthase (EC 2.3.1.1), encoded by 1116098.3.3373_1.peg.
- N(2)-acetyl-L-ornithine + Water <-> Acetate + Ornithine in the cytosol. Acetylornithine deacetylase, reversible (EC 3.5.1.14, 3.5.1.16), encoded by 1116098.3.1871_14.peg or 1116098.3.2304_10.peg or 1116098.3.3183_14.peg or 1116098.3.3962_8.peg.
- Carbamoyl phosphate + Ornithine <-> L-citrulline + proton + hydrogenphosphate in the cytosol. ornithine carbamoyltransferase (EC 2.1.3.3), encoded by 1116098.3.4939_21.peg.
- proton + Ornithine -> Carbon dioxide + Putrescine in the cytosol. Ornithine Decarboxylase (EC 4.1.1.17), encoded by ECP030529310_RS07485 or ECP030529310_RS18885.
- S-Adenosylmethioninamine + Putrescine -> 5-Methylthioadenosine + proton + Spermidine in the cytosol. Spermidine Synthase (EC 2.5.1.16), encoded by ECP030529310_RS21535.
- 2-acetamido-5-oxopentanoate + Nicotinamide adenine dinucleotide phosphate + hydrogenphosphate <-> N-acetyl-L-gamma-glutamyl phosphate(3-) + proton + Nicotinamide adenine dinucleotide phosphate - reduced in the cytosol. N-acetyl-g-glutamyl-phosphate reductase (EC 1.2.1.38), encoded by 1116098.3.4604_5.peg.
- L-Glutamate 5-semialdehyde -> 1-Pyrroline-5-carboxylate + Water + proton in the cytosol. L-Glutamate 5-Semialdehyde Dehydratase (Spontaneous), no gene assigned.